Vitamin B6 metabolism in [Clostridium] sp. CAG:245 & CIM:MAG 941 (metagenomic species pangenome msp_0546)
Subsystem of Gut microbiome atlas model msp_0546, a genome-scale metabolic model of [Clostridium] sp. CAG:245 & CIM:MAG 941 (metagenomic species pangenome msp_0546). It holds 3 reactions.
The model file names no subsystems; reactions are grouped by the subsystem or pathway that their identifiers have in BiGG, VMH, KEGG or MetaCyc, so a group may be only a fragment of its pathway.

1. ATP:pyridoxal 5'-phosphotransferase, EC 2.7.1.35
   ATP + Pyridoxal => ADP + Pyridoxal phosphate  (cytosol)

2. 4-phospho-D-erythronate:NAD+ 2-oxidoreductase, EC 1.1.1.290
   NAD + 4-Phosphoerythronate <=> NADH + H+ + 2-Oxo-3-hydroxy-4-phosphobutanoate  (cytosol)

3. O-Phospho-4-hydroxy-L-threonine phospho-lyase (adding water), EC 4.2.3.1
   H2O + 4-(Phosphonooxy)-threonine => Phosphate + H+ + 4-Hydroxy-L-threonine  (cytosol)